1-Acyl-sn-glycero-3-phosphoethanolamine (N-C12:0) metabolism (SMP0695477)

Organism: Kingella oralis ATCC 51147
Category: Metabolite Pathway / Metabolic
Propagated by homology from SMP0652505

Summary
The metabolism of 1-Acyl-sn-glycero-3-phosphoethanolamine compounds represents a tightly coordinated sequence of biosynthetic and degradative processes that connect lipid metabolism with central carbon pathways such as glycolysis. The pathway typically begins with the formation of glycerol 3-phosphate, generated through the NADPH-dependent reduction of dihydroxyacetone phosphate (DHAP) by glycerol-3-phosphate dehydrogenase, linking the lipid pathway to glycolytic intermediates. This glycerol 3-phosphate then serves as a foundational scaffold for phospholipid biosynthesis. In the first acylation step, glycerol-3-phosphate acyltransferase transfers an acyl group from a corresponding acyl-CoA (such as lauroyl-, myristoyl-, or palmitoyl-CoA) to the sn-1 position, producing a lysophosphatidic acid (LysoPA) species. A second acyl chain, typically unsaturated, is added at the sn-2 position by 1-acylglycerol-3-phosphate O-acyltransferase, forming a fully acylated phosphatidic acid (PA). This PA is then activated by CDP-diglyceride synthetase using cytidine triphosphate (CTP) to yield CDP-diacylglycerol (CDP-DG), a key intermediate in the biosynthesis of phospholipids. Through the action of phosphatidylserine synthase, L-serine is incorporated to form phosphatidylserine (PS), which is subsequently decarboxylated by phosphatidylserine decarboxylase to produce phosphatidylethanolamine (PE). This PE can then undergo N-acylation of its ethanolamine headgroup, catalyzed by phospholipase A1, which transfers an additional acyl group (often saturated) from an acyl-CoA to form 1-Acyl-sn-glycero-3-phosphoethanolamine (N-acyl-PE). At this point, the N-acyl-PE molecule may function as a membrane-associated signaling or structural lipid. However, it can also be routed back into central metabolism. Glycerophosphoryl diester phosphodiesterase hydrolyzes the compound to yield 1-acyl-sn-glycerol 3-phosphate, ethanolamine, and a proton. The liberated ethanolamine is further catabolized by ethanolamine ammonia-lyase, which converts it into acetaldehyde and ammonia. Acetaldehyde is then oxidized by acetaldehyde dehydrogenase in the presence of NAD⁺ and Coenzyme A to form acetyl-CoA, a core metabolic intermediate that feeds directly into the TCA cycle or glycolysis via the acetyl-CoA.